Unassigned in an organism or community that the file does not name (part 1 of 2)
Subsystem of iEco1345_Sakai (laurashub/BMI206IndividualProject), a genome-scale metabolic model of an organism or community that the file does not name. It holds 345 reactions and 48 genes.

reaction | equation | compartment | EC | gene rule | PMID
r_2HYOGS: predicted 2-hydroxyglutarate synthase (2-succinyl-5-enolpyruvyl-6-hydroxy-3-cyclohexene-1-carboxylate synthase) | Glyoxylate + H2O + Propanoyl-CoA -> 2-hydroxyglutarate + CoA + H+ | cytosol | - | ECs5352 | -
r_6PGCNP: 6-phosphogluconate phosphatase | 6-Phospho-D-gluconate + H2O -> D-Gluconate + Phosphate | cytosol | - | ECs4652 | -
r_ACONIS: aconitate isomerase (spontaneous) | trans-Aconitate <-> cis-Aconitate | cytosol | 5.3.3.7 | none (spontaneous) | -
r_ACONMT: Trans-aconitate methyltransferase | trans-Aconitate + S-Adenosyl-L-methionine -> E-3-carboxy-2-pentenedioate 6-methyl ester + S-Adenosyl-L-homocysteine | cytosol | - | ECs4831 | -
r_AHDODH: 7-alpha-hydroxysteroid dehydrogenase, NAD-dependent | 3-alpha,7-alpha,12-alpha-trihydroxy-5-beta-cholanate + NAD+ -> 3-alpha,12-alpha-dihydroxy-7-oxo-5-beta-cholanate + H+ + NADH | cytosol | - | ECs4844 | -
r_ALPATE160PP: apolipoprotein N-acyltransferase (phosphatidylethanolamine, periplasm) | applipoprotein + phosphatidylethanolamine (dihexadecanoyl, n-C16:0) -> 2-Acyl-sn-glycero-3-phosphoethanolamine (n-C16:0) + lipoprotein | periplasm | - | ECs0695 and ECs2384 | -
r_ALPATG160PP: apolipoprotein N-acyltransferase (phosphatidylglycerol, periplasm) | applipoprotein + Phosphatidylglycerol (dihexadecanoyl, n-C16:0) -> 2-Acyl-sn-glycero-3-phosphoglycerol (n-C16:0) + lipoprotein | periplasm | - | ECs0695 and ECs2384 | -
r_ATPM: ATP maintenance requirement | ATP + H2O -> ADP + H+ + Phosphate | cytosol | - | NONE | -
r_BETALDHX: betaine-aldehyde dehydrogenase | Betaine aldehyde + H2O + NAD+ -> Glycine betaine + 2 H+ + NADH | cytosol | 1.2.1.8 | ECs3692 | -
r_BETALDHY: betaine-aldehyde dehydrogenase | Betaine aldehyde + H2O + NADP+ -> Glycine betaine + 2 H+ + NADPH | cytosol | 1.2.1.8 | ECs3692 | -
r_CAT: catalase | 2 Hydrogen peroxide -> 2 H2O + O2 | cytosol | 1.11.1.6 | (ECs2438) or (ECs4871) | -
r_CBMKR: Carbamate kinase | ATP + CO2 + Ammonium <-> ADP + Carbamoyl phosphate + 2 H+ | cytosol | 2.7.2.2 | (ECs0583) or (ECs0372) or (ECs3747) | -
r_CYANST: Cyanide sulfurtransferase | Hydrogen cyanide + Thiosulfate -> H+ + Sulfite + Thiocyanate | cytosol | 2.8.1.1 | ECs4268 | -
r_DHMPTPS: 6-pyruvoyl tetrahydrobiopterin synthase (PTPS) | dihydromonapterin-triphosphate <-> Inorganic triphosphate + 6-pyruvoyl tetrahydropterin | cytosol | - | ECs3620 | -
r_DM_4HBA: Sink needed to allow 4-hydroxy-benzoate to leave system | 4-Hydroxy-benzyl alcohol [cytosol] -> 4-Hydroxy-benzyl alcohol [extracellular] | several | - | NONE | -
r_DM_5DRIB: Sink needed to allow 5'-deoxyribose to leave system | 5'-deoxyribose [cytosol] -> 5'-deoxyribose [extracellular] | several | - | NONE | -
r_DM_AACALD: Sink needed to allow aminoacetaldehyde to leave system | Aminoacetaldehyde [cytosol] -> Aminoacetaldehyde [extracellular] | several | - | NONE | -
r_DM_HMFURN: Sink needed to allow 4-hydroxy-5-methyl-3(2H)-furanone to leave system | 4-hydroxy-5-methyl-3(2H)-furanone [cytosol] -> 4-hydroxy-5-methyl-3(2H)-furanone [extracellular] | several | - | NONE | -
r_DOGDH: 2-deoxy-D-gluconate 3-dehydrogenase | 2-deoxygluconate + NAD+ <-> 3-dehydro-2-deoxy-D-gluconate + H+ + NADH | cytosol | - | ECs3699 | -
r_DSBAO1: DsbA protein reoxidation reaction (aerobic) | periplasmic protein disulfide isomerase I (reduced) [periplasm] + Ubiquinone-8 [cytosol] -> periplasmic protein disulfide isomerase I (oxidized) [periplasm] + Ubiquinol-8 [cytosol] | several | - | ECs1680 and ECs4783 | -
r_DSBAO2: DsbA protein reoxidation reaction (anaerobic) | periplasmic protein disulfide isomerase I (reduced) [periplasm] + Menaquinone 8 [cytosol] -> periplasmic protein disulfide isomerase I (oxidized) [periplasm] + Menaquinol 8 [cytosol] | several | - | ECs1680 and ECs4783 | -
r_EC_BIOMASS_IAF1260_WT_59P81M: wt biomass reaction | 0.000223 10-Formyltetrahydrofolate [cytosol] + 0.000223 2-Demethylmenaquinol 8 [cytosol] + 0.000223 5-Methyltetrahydrofolate [cytosol] + 0.000279 Acetyl-CoA [cytosol] + 0.000223 Adenosylcobalamin [cytosol] + 0.499149 L-Alanine [cytosol] + 0.000223 S-Adenosyl-L-methionine [cytosol] + 0.28742 L-Arginine [cytosol] + 0.234232 L-Asparagine [cytosol] + 0.234232 L-Aspartate [cytosol] + 59.9848 ATP [cytosol] + 0.004512 Calcium [cytosol] + 0.000223 chorismate [cytosol] + 0.004512 Chloride [cytosol] + 0.002944 cardiolipin (tetrahexadecanoyl, n-C16:0) [periplasm] + 0.00229 cardiolipin (tetrahexadec-9-enoyl, n-C16:1) [periplasm] + 0.00118 cardiolipin (tetraoctadec-11-enoyl, n-C18:1) [periplasm] + 0.000168 CoA [cytosol] + 0.003008 Co2+ [cytosol] + 0.008151 core oligosaccharide lipid A [cytosol] + 0.129799 CTP [cytosol] + 0.003008 Cu2+ [cytosol] + 0.088988 L-Cysteine [cytosol] + 0.024805 dATP [cytosol] + 0.025612 dCTP [cytosol] + 0.025612 dGTP [cytosol] + 0.024805 dTTP [cytosol] + 0.000223 Enterochelin [cytosol] + 0.000223 FAD [cytosol] + 0.006767 Fe2+ [cytosol] + 0.006767 Fe3+ [cytosol] + 0.255712 L-Glutamine [cytosol] + 0.255712 L-Glutamate [cytosol] + 0.595297 Glycine [cytosol] + 0.154187 glycogen [cytosol] + 0.000223 Reduced glutathione [cytosol] + 0.209121 GTP [cytosol] + 54.6129 H2O [cytosol] + 0.000223 Heme O [cytosol] + 0.092056 L-Histidine [cytosol] + 0.282306 L-Isoleucine [cytosol] + 0.169185 potassium [cytosol] + 0.437778 L-Leucine [cytosol] + 0.333448 L-Lysine [cytosol] + 3.1e-05 Malonyl-CoA [cytosol] + 0.149336 L-Methionine [cytosol] + 0.007519 magnesium [cytosol] + 0.000223 5,10-Methylenetetrahydrofolate [cytosol] + 0.003008 Mn2+ [cytosol] + 0.003008 Molybdate [cytosol] + 0.000223 Menaquinol 8 [cytosol] + 0.001345 two linked disacharide tripeptide murein units (uncrosslinked, middle of chain) [periplasm] + 0.000605 two disacharide linked murein units, tripeptide crosslinked tetrapeptide (A2pm->D-ala) (middle of chain) [periplasm] + 0.005381 two linked disacharide tetrapeptide murein units (uncrosslinked, middle of chain) [periplasm] + 0.005448 two disacharide linked murein units, tetrapeptide corsslinked tetrapeptide (A2pm->D-ala) (middle of chain) [periplasm] + 0.000673 three disacharide linked murein units (tetrapeptide crosslinked tetrapeptide (A2pm->D-ala) and tetrapeptide corsslinked tetrapeptide (A2pm->D-ala)) (middle of chain) [periplasm] + 0.001787 NAD+ [cytosol] + 4.5e-05 NADH [cytosol] + 0.000112 NADP+ [cytosol] + 0.000335 NADPH [cytosol] + 0.011279 Ammonium [cytosol] + 0.044164 phosphatidylethanolamine (dihexadecanoyl, n-C16:0) [cytosol] + 0.03435 phosphatidylethanolamine (dihexadec-9enoyl, n-C16:1) [cytosol] + 0.017704 phosphatidylethanolamine (dioctadec-11-enoyl, n-C18:1) [cytosol] + 0.010599 Phosphatidylglycerol (dihexadecanoyl, n-C16:0) [cytosol] + 0.008244 Phosphatidylglycerol (dihexadec-9-enoyl, n-C16:1) [cytosol] + 0.004249 Phosphatidylglycerol (dioctadec-11-enoyl, n-C18:1) [cytosol] + 0.180021 L-Phenylalanine [cytosol] + 0.000223 Protoheme [cytosol] + 0.214798 L-Proline [cytosol] + 0.03327 Putrescine [cytosol] + 0.000223 Pyridoxal 5'-phosphate [cytosol] + 0.000223 Ubiquinol-8 [cytosol] + 0.000223 Riboflavin [cytosol] + 0.209684 L-Serine [cytosol] + 0.000223 Siroheme [cytosol] + 0.00376 Sulfate [cytosol] + 0.006744 Spermidine [cytosol] + 9.8e-05 Succinyl-CoA [cytosol] + 0.000223 5,6,7,8-Tetrahydrofolate [cytosol] + 0.000223 Thiamine diphosphate [cytosol] + 0.246506 L-Threonine [cytosol] + 0.055234 L-Tryptophan [cytosol] + 0.133993 L-Tyrosine [cytosol] + 5.5e-05 Undecaprenyl diphosphate [cytosol] + 0.140101 UTP [cytosol] + 0.411184 L-Valine [cytosol] + 0.003008 Zinc [cytosol] -> 59.81 ADP [cytosol] + 59.81 H+ [cytosol] + 59.8062 Phosphate [cytosol] + 0.749831 Diphosphate [cytosol] | several | - | NONE | -
r_DSBCGT: DsbC:glutathione thiotransferase | protein disulfide isomerase II (oxidized) + 2 Reduced glutathione -> protein disulfide isomerase II (reduced) + Oxidized glutathione | periplasm | - | ECs3765 | -
r_DSBDR: DsbD reductase | fused thiol:disulfide interchange protein (oxidized) + Reduced thioredoxin -> fused thiol:disulfide interchange protein (reduced) + Oxidized thioredoxin | cytosol | - | (ECs4714 and ECs5117) or (ECs3448 and ECs5117) | -
r_DSBGGT: DsbG:glutathione thiotransferase | periplasmic disulfide isomerase/thiol-disulphide oxidase (oxidized) + 2 Reduced glutathione -> periplasmic disulfide isomerase/thiol-disulphide oxidase (reduced) + Oxidized glutathione | periplasm | - | ECs4275 | -
r_EX_12PPD_R_E: (R)-Propane-1,2-diol exchange | (R)-Propane-1,2-diol (m_12ppd_r_e) <-> (R)-Propane-1,2-diol (m_12ppd_r_b) | extracellular | - | NONE | -
r_EX_12PPD_S_E: (S)-Propane-1,2-diol exchange | (S)-Propane-1,2-diol (m_12ppd_s_e) <-> (S)-Propane-1,2-diol (m_12ppd_s_b) | extracellular | - | NONE | -
r_EX_14GLUCAN_E: 1,4-alpha-D-glucan exchange | 1,4-alpha-D-glucan (m_14glucan_e) <-> 1,4-alpha-D-glucan (m_14glucan_b) | extracellular | - | NONE | -
r_EX_15DAP_E: 1,5-Diaminopentane exchange | 1,5-Diaminopentane (m_15dap_e) <-> 1,5-Diaminopentane (m_15dap_b) | extracellular | - | NONE | -
r_EX_23CAMP_E: 2',3'-Cyclic AMP exchange | 2',3'-Cyclic AMP (m_23camp_e) <-> 2',3'-Cyclic AMP (m_23camp_b) | extracellular | - | NONE | -
r_EX_23CCMP_E: 2',3'-Cyclic CMP exchange | 2',3'-Cyclic CMP (m_23ccmp_e) <-> 2',3'-Cyclic CMP (m_23ccmp_b) | extracellular | - | NONE | -
r_EX_23CGMP_E: 2',3'-Cyclic GMP exchange | 2',3'-Cyclic GMP (m_23cgmp_e) <-> 2',3'-Cyclic GMP (m_23cgmp_b) | extracellular | - | NONE | -
r_EX_23CUMP_E: 2',3'-Cyclic UMP exchange | 2',3'-Cyclic UMP (m_23cump_e) <-> 2',3'-Cyclic UMP (m_23cump_b) | extracellular | - | NONE | -
r_EX_23DAPPA_E: 2,3-diaminopropionate exchange | 2,3-diaminopropionate (m_23dappa_e) <-> 2,3-diaminopropionate (m_23dappa_b) | extracellular | - | NONE | -
r_EX_26DAP_M_E: meso-2,6-Diaminoheptanedioate exchange | meso-2,6-Diaminoheptanedioate (m_26dap_m_e) <-> meso-2,6-Diaminoheptanedioate (m_26dap_m_b) | extracellular | - | NONE | -
r_EX_2DDGLCN_E: 2-Dehydro-3-deoxy-D-gluconate exchange | 2-Dehydro-3-deoxy-D-gluconate (m_2ddglcn_e) <-> 2-Dehydro-3-deoxy-D-gluconate (m_2ddglcn_b) | extracellular | - | NONE | -
r_EX_34DHPAC_E: 3,4-Dihydroxyphenylacetaldehyde exchange | 3,4-Dihydroxyphenylacetaldehyde (m_34dhpac_e) <-> 3,4-Dihydroxyphenylacetaldehyde (m_34dhpac_b) | extracellular | - | NONE | -
r_EX_3AMP_E: 3'-AMP exchange | 3'-AMP (m_3amp_e) <-> 3'-AMP (m_3amp_b) | extracellular | - | NONE | -
r_EX_3CMP_E: 3'-cmp exchange | 3'-cmp (m_3cmp_e) <-> 3'-cmp (m_3cmp_b) | extracellular | - | NONE | -
r_EX_3GMP_E: 3'-GMP exchange | 3'-GMP (m_3gmp_e) <-> 3'-GMP (m_3gmp_b) | extracellular | - | NONE | -
r_EX_3HCINNM_E: 3-hydroxycinnamic acid exchange | 3-hydroxycinnamic acid (m_3hcinnm_e) <-> 3-hydroxycinnamic acid (m_3hcinnm_b) | extracellular | - | NONE | -
r_EX_3HPPPN_E: 3-(3-hydroxy-phenyl)propionate exchange | 3-(3-hydroxy-phenyl)propionate (m_3hpppn_e) <-> 3-(3-hydroxy-phenyl)propionate (m_3hpppn_b) | extracellular | - | NONE | -
r_EX_3UMP_E: 3'-UMP exchange | 3'-UMP (m_3ump_e) <-> 3'-UMP (m_3ump_b) | extracellular | - | NONE | -
r_EX_4ABUT_E: 4-Aminobutanoate exchange | 4-Aminobutanoate (m_4abut_e) <-> 4-Aminobutanoate (m_4abut_b) | extracellular | - | NONE | -
r_EX_4HOXPACD_E: 4-Hydroxyphenylacetaldehyde exchange | 4-Hydroxyphenylacetaldehyde (m_4hoxpacd_e) <-> 4-Hydroxyphenylacetaldehyde (m_4hoxpacd_b) | extracellular | - | NONE | -
r_EX_5DGLCN_E: 5-Dehydro-D-gluconate exchange | 5-Dehydro-D-gluconate (m_5dglcn_e) <-> 5-Dehydro-D-gluconate (m_5dglcn_b) | extracellular | - | NONE | -
r_EX_ACAC_E: Acetoacetate exchange | Acetoacetate (m_acac_e) <-> Acetoacetate (m_acac_b) | extracellular | - | NONE | -
r_EX_ACALD_E: Acetaldehyde exchange | Acetaldehyde (m_acald_e) <-> Acetaldehyde (m_acald_b) | extracellular | - | NONE | -
r_EX_ACGAL1P_E: N-Acetyl-D-galactosamine 1-phosphate exchange | N-Acetyl-D-galactosamine 1-phosphate (m_acgal1p_e) <-> N-Acetyl-D-galactosamine 1-phosphate (m_acgal1p_b) | extracellular | - | NONE | -
r_EX_ACGAL_E: N-Acetyl-D-galactosamine exchange | N-Acetyl-D-galactosamine (m_acgal_e) <-> N-Acetyl-D-galactosamine (m_acgal_b) | extracellular | - | NONE | -
r_EX_ACGAM1P_E: N-Acetyl-D-glucosamine 1-phosphate exchange | N-Acetyl-D-glucosamine 1-phosphate (m_acgam1p_e) <-> N-Acetyl-D-glucosamine 1-phosphate (m_acgam1p_b) | extracellular | - | NONE | -
r_EX_ACGAM_E: N-Acetyl-D-glucosamine exchange | N-Acetyl-D-glucosamine (m_acgam_e) <-> N-Acetyl-D-glucosamine (m_acgam_b) | extracellular | - | NONE | -
r_EX_ACMANA_E: N-Acetyl-D-mannosamine exchange | N-Acetyl-D-mannosamine (m_acmana_e) <-> N-Acetyl-D-mannosamine (m_acmana_b) | extracellular | - | NONE | -
r_EX_ACMUM_E: N-Acetylmuramate exchange | N-Acetylmuramate (m_acmum_e) <-> N-Acetylmuramate (m_acmum_b) | extracellular | - | NONE | -
r_EX_ACNAM_E: N-Acetylneuraminate exchange | N-Acetylneuraminate (m_acnam_e) <-> N-Acetylneuraminate (m_acnam_b) | extracellular | - | NONE | -
r_EX_ACOLIPA_E: 4-Amino-4-deoxy-L-arabinose modified core oligosaccharide lipid A exchange | 4-Amino-4-deoxy-L-arabinose modified core oligosaccharide lipid A (m_acolipa_e) <-> 4-Amino-4-deoxy-L-arabinose modified core oligosaccharide lipid A (m_acolipa_b) | extracellular | - | NONE | -
r_EX_ACSER_E: O-Acetyl-L-serine exchange | O-Acetyl-L-serine (m_acser_e) <-> O-Acetyl-L-serine (m_acser_b) | extracellular | - | NONE | -
r_EX_AC_E: Acetate exchange | Acetate (m_ac_e) <-> Acetate (m_ac_b) | extracellular | - | NONE | -
r_EX_ADE_E: Adenine exchange | Adenine (m_ade_e) <-> Adenine (m_ade_b) | extracellular | - | NONE | -
r_EX_ADN_E: Adenosine exchange | Adenosine (m_adn_e) <-> Adenosine (m_adn_b) | extracellular | - | NONE | -
r_EX_ADOCBL_E: Adenosylcobalamin exchange | Adenosylcobalamin (m_adocbl_e) <-> Adenosylcobalamin (m_adocbl_b) | extracellular | - | NONE | -
r_EX_AGM_E: Agmatine exchange | Agmatine (m_agm_e) <-> Agmatine (m_agm_b) | extracellular | - | NONE | -
r_EX_AG_E: silver exchange | silver (m_ag_e) <-> silver (m_ag_b) | extracellular | - | NONE | -
r_EX_AKG_E: 2-Oxoglutarate exchange | 2-Oxoglutarate (m_akg_e) <-> 2-Oxoglutarate (m_akg_b) | extracellular | - | NONE | -
r_EX_ALAALA_E: D-Alanyl-D-alanine exchange | D-Alanyl-D-alanine (m_alaala_e) <-> D-Alanyl-D-alanine (m_alaala_b) | extracellular | - | NONE | -
r_EX_ALA_B_E: beta-Alanine exchange | beta-Alanine (m_ala_b_e) <-> beta-Alanine (m_ala_b_b) | extracellular | - | NONE | -
r_EX_ALA_D_E: D-Alanine exchange | D-Alanine (m_ala_d_e) <-> D-Alanine (m_ala_d_b) | extracellular | - | NONE | -
r_EX_ALA_L_E: L-Alanine exchange | L-Alanine (m_ala_l_e) <-> L-Alanine (m_ala_l_b) | extracellular | - | NONE | -
r_EX_ALLTN_E: Allantoin exchange | Allantoin (m_alltn_e) <-> Allantoin (m_alltn_b) | extracellular | - | NONE | -
r_EX_ALL_D_E: D-Allose exchange | D-Allose (m_all_d_e) <-> D-Allose (m_all_d_b) | extracellular | - | NONE | -
r_EX_AMP_E: AMP exchange | AMP (m_amp_e) <-> AMP (m_amp_b) | extracellular | - | NONE | -
r_EX_ANHGM_E: N-Acetyl-D-glucosamine(anhydrous)N-Acetylmuramic acid exchange | N-Acetyl-D-glucosamine(anhydrous)N-Acetylmuramic acid (m_anhgm_e) <-> N-Acetyl-D-glucosamine(anhydrous)N-Acetylmuramic acid (m_anhgm_b) | extracellular | - | NONE | -
r_EX_ARAB_L_E: L-Arabinose exchange | L-Arabinose (m_arab_l_e) <-> L-Arabinose (m_arab_l_b) | extracellular | - | NONE | -
r_EX_ARBTN_E: aerobactin minus Fe3 exchange | aerobactin minus Fe3 (m_arbtn_e) <-> aerobactin minus Fe3 (m_arbtn_b) | extracellular | - | NONE | -
r_EX_ARBTN_FE3_E: Aerobactin exchange | Aerobactin (m_arbtn_fe3_e) <-> Aerobactin (m_arbtn_fe3_b) | extracellular | - | NONE | -
r_EX_ARG_L_E: L-Arginine exchange | L-Arginine (m_arg_l_e) <-> L-Arginine (m_arg_l_b) | extracellular | - | NONE | -
r_EX_ASCB_L_E: L-Ascorbate exchange | L-Ascorbate (m_ascb_l_e) <-> L-Ascorbate (m_ascb_l_b) | extracellular | - | NONE | -
r_EX_ASN_L_E: L-Asparagine exchange | L-Asparagine (m_asn_l_e) <-> L-Asparagine (m_asn_l_b) | extracellular | - | NONE | -
r_EX_ASO3_E: arsenite exchange | arsenite (m_aso3_e) <-> arsenite (m_aso3_b) | extracellular | - | NONE | -
r_EX_ASP_L_E: L-Aspartate exchange | L-Aspartate (m_asp_l_e) <-> L-Aspartate (m_asp_l_b) | extracellular | - | NONE | -
r_EX_BUTSO3_E: butanesulfonate exchange | butanesulfonate (m_butso3_e) <-> butanesulfonate (m_butso3_b) | extracellular | - | NONE | -
r_EX_BUT_E: Butyrate (n-C4:0) exchange | Butyrate (n-C4:0) (m_but_e) <-> Butyrate (n-C4:0) (m_but_b) | extracellular | - | NONE | -
r_EX_CA2_E: Calcium exchange | Calcium (m_ca2_e) <-> Calcium (m_ca2_b) | extracellular | - | NONE | -
r_EX_CBI_E: Cobinamide exchange | Cobinamide (m_cbi_e) <-> Cobinamide (m_cbi_b) | extracellular | - | NONE | -
r_EX_CBL1_E: Cob(I)alamin exchange | Cob(I)alamin (m_cbl1_e) <-> Cob(I)alamin (m_cbl1_b) | extracellular | - | NONE | -
r_EX_CD2_E: Cadmium exchange | Cadmium (m_cd2_e) <-> Cadmium (m_cd2_b) | extracellular | - | NONE | -
r_EX_CGLY_E: Cys-Gly exchange | Cys-Gly (m_cgly_e) <-> Cys-Gly (m_cgly_b) | extracellular | - | NONE | -
r_EX_CHOL_E: Choline exchange | Choline (m_chol_e) <-> Choline (m_chol_b) | extracellular | - | NONE | -
r_EX_CIT_E: Citrate exchange | Citrate (m_cit_e) <-> Citrate (m_cit_b) | extracellular | - | NONE | -
r_EX_CL_E: Chloride exchange | Chloride (m_cl_e) <-> Chloride (m_cl_b) | extracellular | - | NONE | -
r_EX_CMP_E: CMP exchange | CMP (m_cmp_e) <-> CMP (m_cmp_b) | extracellular | - | NONE | -
r_EX_CO2_E: CO2 exchange | CO2 (m_co2_e) <-> CO2 (m_co2_b) | extracellular | - | NONE | -
r_EX_COBALT2_E: Co2+ exchange | Co2+ (m_cobalt2_e) <-> Co2+ (m_cobalt2_b) | extracellular | - | NONE | -
r_EX_COLIPA_E: core oligosaccharide lipid A exchange | core oligosaccharide lipid A (m_colipa_e) <-> core oligosaccharide lipid A (m_colipa_b) | extracellular | - | NONE | -
r_EX_CPGN_E: coprogen exchange | coprogen (m_cpgn_e) <-> coprogen (m_cpgn_b) | extracellular | - | NONE | -
r_EX_CPGN_UN_E: coprogen unloaded (no Fe(III)) exchange | coprogen unloaded (no Fe(III)) (m_cpgn_un_e) <-> coprogen unloaded (no Fe(III)) (m_cpgn_un_b) | extracellular | - | NONE | -
r_EX_CRN_E: L-Carnitine exchange | L-Carnitine (m_crn_e) <-> L-Carnitine (m_crn_b) | extracellular | - | NONE | -
r_EX_CSN_E: Cytosine exchange | Cytosine (m_csn_e) <-> Cytosine (m_csn_b) | extracellular | - | NONE | -
r_EX_CU2_E: Cu2+ exchange | Cu2+ (m_cu2_e) <-> Cu2+ (m_cu2_b) | extracellular | - | NONE | -
r_EX_CU_E: Cu+ exchange | Cu+ (m_cu_e) <-> Cu+ (m_cu_b) | extracellular | - | NONE | -
r_EX_CYAN_E: Hydrogen cyanide exchange | Hydrogen cyanide (m_cyan_e) <-> Hydrogen cyanide (m_cyan_b) | extracellular | - | NONE | -
r_EX_CYNT_E: Cyanate exchange | Cyanate (m_cynt_e) <-> Cyanate (m_cynt_b) | extracellular | - | NONE | -
r_EX_CYS_D_E: D-Cysteine exchange | D-Cysteine (m_cys_d_e) <-> D-Cysteine (m_cys_d_b) | extracellular | - | NONE | -
r_EX_CYS_L_E: L-Cysteine exchange | L-Cysteine (m_cys_l_e) <-> L-Cysteine (m_cys_l_b) | extracellular | - | NONE | -
r_EX_CYTD_E: Cytidine exchange | Cytidine (m_cytd_e) <-> Cytidine (m_cytd_b) | extracellular | - | NONE | -
r_EX_DAD_2_E: Deoxyadenosine exchange | Deoxyadenosine (m_dad_2_e) <-> Deoxyadenosine (m_dad_2_b) | extracellular | - | NONE | -
r_EX_DAMP_E: dAMP exchange | dAMP (m_damp_e) <-> dAMP (m_damp_b) | extracellular | - | NONE | -
r_EX_DCA_E: Decanoate (n-C10:0) exchange | Decanoate (n-C10:0) (m_dca_e) <-> Decanoate (n-C10:0) (m_dca_b) | extracellular | - | NONE | -
r_EX_DCMP_E: dCMP exchange | dCMP (m_dcmp_e) <-> dCMP (m_dcmp_b) | extracellular | - | NONE | -
r_EX_DCYT_E: Deoxycytidine exchange | Deoxycytidine (m_dcyt_e) <-> Deoxycytidine (m_dcyt_b) | extracellular | - | NONE | -
r_EX_DDCA_E: Dodecanoate (n-C12:0) exchange | Dodecanoate (n-C12:0) (m_ddca_e) <-> Dodecanoate (n-C12:0) (m_ddca_b) | extracellular | - | NONE | -
r_EX_DGMP_E: dGMP exchange | dGMP (m_dgmp_e) <-> dGMP (m_dgmp_b) | extracellular | - | NONE | -
r_EX_DGSN_E: Deoxyguanosine exchange | Deoxyguanosine (m_dgsn_e) <-> Deoxyguanosine (m_dgsn_b) | extracellular | - | NONE | -
r_EX_DHA_E: Dihydroxyacetone exchange | Dihydroxyacetone (m_dha_e) <-> Dihydroxyacetone (m_dha_b) | extracellular | - | NONE | -
r_EX_DIMP_E: dIMP exchange | dIMP (m_dimp_e) <-> dIMP (m_dimp_b) | extracellular | - | NONE | -
r_EX_DIN_E: Deoxyinosine exchange | Deoxyinosine (m_din_e) <-> Deoxyinosine (m_din_b) | extracellular | - | NONE | -
r_EX_DMSO_E: Dimethyl sulfoxide exchange | Dimethyl sulfoxide (m_dmso_e) <-> Dimethyl sulfoxide (m_dmso_b) | extracellular | - | NONE | -
r_EX_DMS_E: Dimethyl sulfide exchange | Dimethyl sulfide (m_dms_e) <-> Dimethyl sulfide (m_dms_b) | extracellular | - | NONE | -
r_EX_DOPA_E: Dopamine exchange | Dopamine (m_dopa_e) <-> Dopamine (m_dopa_b) | extracellular | - | NONE | -
r_EX_DTMP_E: dTMP exchange | dTMP (m_dtmp_e) <-> dTMP (m_dtmp_b) | extracellular | - | NONE | -
r_EX_DUMP_E: dUMP exchange | dUMP (m_dump_e) <-> dUMP (m_dump_b) | extracellular | - | NONE | -
r_EX_DURI_E: Deoxyuridine exchange | Deoxyuridine (m_duri_e) <-> Deoxyuridine (m_duri_b) | extracellular | - | NONE | -
r_EX_ECA4COLIPA_E: (enterobacterial common antigen)x4 core oligosaccharide lipid A exchange | (enterobacterial common antigen)x4 core oligosaccharide lipid A (m_eca4colipa_e) <-> (enterobacterial common antigen)x4 core oligosaccharide lipid A (m_eca4colipa_b) | extracellular | - | NONE | -
r_EX_ENLIPA_E: phosphoethanolamine KDO(2)-lipid (A) exchange | phosphoethanolamine KDO(2)-lipid (A) (m_enlipa_e) <-> phosphoethanolamine KDO(2)-lipid (A) (m_enlipa_b) | extracellular | - | NONE | -
r_EX_ENTER_E: Enterochelin exchange | Enterochelin (m_enter_e) <-> Enterochelin (m_enter_b) | extracellular | - | NONE | -
r_EX_ETHA_E: Ethanolamine exchange | Ethanolamine (m_etha_e) <-> Ethanolamine (m_etha_b) | extracellular | - | NONE | -
r_EX_ETHSO3_E: ethanesulfonate exchange | ethanesulfonate (m_ethso3_e) <-> ethanesulfonate (m_ethso3_b) | extracellular | - | NONE | -
r_EX_ETOH_E: Ethanol exchange | Ethanol (m_etoh_e) <-> Ethanol (m_etoh_b) | extracellular | - | NONE | -
r_EX_F6P_E: D-fructose 6-phosphate exchange | D-Fructose 6-phosphate (m_f6p_e) <-> D-Fructose 6-phosphate (m_f6p_b) | extracellular | - | NONE | -
r_EX_FALD_E: Formaldehyde exchange | Formaldehyde (m_fald_e) <-> Formaldehyde (m_fald_b) | extracellular | - | NONE | -
r_EX_FE2_E: Fe2+ exchange | Fe2+ (m_fe2_e) <-> Fe2+ (m_fe2_b) | extracellular | - | NONE | -
r_EX_FE3DCIT_E: Fe(III)dicitrate exchange | Fe(III)dicitrate (m_fe3dcit_e) <-> Fe(III)dicitrate (m_fe3dcit_b) | extracellular | - | NONE | -
r_EX_FE3DHBZS_E: ferric 2,3-dihydroxybenzoylserine exchange | ferric 2,3-dihydroxybenzoylserine (m_fe3dhbzs_e) <-> ferric 2,3-dihydroxybenzoylserine (m_fe3dhbzs_b) | extracellular | - | NONE | -
r_EX_FE3HOX_E: Fe(III)hydroxamate exchange | Fe(III)hydroxamate (m_fe3hox_e) <-> Fe(III)hydroxamate (m_fe3hox_b) | extracellular | - | NONE | -
r_EX_FE3HOX_UN_E: Fe(III)hydoxamate, unloaded exchange | Fe(III)hydoxamate, unloaded (m_fe3hox_un_e) <-> Fe(III)hydoxamate, unloaded (m_fe3hox_un_b) | extracellular | - | NONE | -
r_EX_FE3_E: Fe3+ exchange | Fe3+ (m_fe3_e) <-> Fe3+ (m_fe3_b) | extracellular | - | NONE | -
r_EX_FECRM_E: Ferrichrome exchange | Ferrichrome (m_fecrm_e) <-> Ferrichrome (m_fecrm_b) | extracellular | - | NONE | -
r_EX_FECRM_UN_E: Ferrichrome minus Fe(III) exchange | Ferrichrome minus Fe(III) (m_fecrm_un_e) <-> Ferrichrome minus Fe(III) (m_fecrm_un_b) | extracellular | - | NONE | -
r_EX_FEENTER_E: Fe-enterobactin exchange | Fe-enterobactin (m_feenter_e) <-> Fe-enterobactin (m_feenter_b) | extracellular | - | NONE | -
r_EX_FEOXAM_E: ferroxamine exchange | ferroxamine (m_feoxam_e) <-> ferroxamine (m_feoxam_b) | extracellular | - | NONE | -
r_EX_FEOXAM_UN_E: ferroxamine minus Fe(3) exchange | ferroxamine minus Fe(3) (m_feoxam_un_e) <-> ferroxamine minus Fe(3) (m_feoxam_un_b) | extracellular | - | NONE | -
r_EX_FOR_E: Formate exchange | Formate (m_for_e) <-> Formate (m_for_b) | extracellular | - | NONE | -
r_EX_FRULYS_E: fructoselysine exchange | fructoselysine (m_frulys_e) <-> fructoselysine (m_frulys_b) | extracellular | - | NONE | -
r_EX_FRUUR_E: D-Fructuronate exchange | D-Fructuronate (m_fruur_e) <-> D-Fructuronate (m_fruur_b) | extracellular | - | NONE | -
r_EX_FRU_E: D-Fructose exchange | D-Fructose (m_fru_e) <-> D-Fructose (m_fru_b) | extracellular | - | NONE | -
r_EX_FUC_L_E: L-Fucose exchange | L-Fucose (m_fuc_l_e) <-> L-Fucose (m_fuc_l_b) | extracellular | - | NONE | -
r_EX_FUM_E: Fumarate exchange | Fumarate (m_fum_e) <-> Fumarate (m_fum_b) | extracellular | - | NONE | -
r_EX_G1P_E: D-Glucose 1-phosphate exchange | D-Glucose 1-phosphate (m_g1p_e) <-> D-Glucose 1-phosphate (m_g1p_b) | extracellular | - | NONE | -
r_EX_G3PC_E: sn-Glycero-3-phosphocholine exchange | sn-Glycero-3-phosphocholine (m_g3pc_e) <-> sn-Glycero-3-phosphocholine (m_g3pc_b) | extracellular | - | NONE | -
r_EX_G3PE_E: sn-Glycero-3-phosphoethanolamine exchange | sn-Glycero-3-phosphoethanolamine (m_g3pe_e) <-> sn-Glycero-3-phosphoethanolamine (m_g3pe_b) | extracellular | - | NONE | -
r_EX_G3PG_E: Glycerophosphoglycerol exchange | Glycerophosphoglycerol (m_g3pg_e) <-> Glycerophosphoglycerol (m_g3pg_b) | extracellular | - | NONE | -
r_EX_G3PI_E: sn-Glycero-3-phospho-1-inositol exchange | sn-Glycero-3-phospho-1-inositol (m_g3pi_e) <-> sn-Glycero-3-phospho-1-inositol (m_g3pi_b) | extracellular | - | NONE | -
r_EX_G3PS_E: Glycerophosphoserine exchange | Glycerophosphoserine (m_g3ps_e) <-> Glycerophosphoserine (m_g3ps_b) | extracellular | - | NONE | -
r_EX_G6P_E: D-Glucose 6-phosphate exchange | D-Glucose 6-phosphate (m_g6p_e) <-> D-Glucose 6-phosphate (m_g6p_b) | extracellular | - | NONE | -
r_EX_GAL1P_E: alpha-D-Galactose 1-phosphate exchange | alpha-D-Galactose 1-phosphate (m_gal1p_e) <-> alpha-D-Galactose 1-phosphate (m_gal1p_b) | extracellular | - | NONE | -
r_EX_GALCTN_D_E: D-Galactonate exchange | D-Galactonate (m_galctn_d_e) <-> D-Galactonate (m_galctn_d_b) | extracellular | - | NONE | -
r_EX_GALCTN_L_E: L-Galactonate exchange | L-Galactonate (m_galctn_l_e) <-> L-Galactonate (m_galctn_l_b) | extracellular | - | NONE | -
r_EX_GALCT_D_E: D-Galactarate exchange | D-Galactarate (m_galct_d_e) <-> D-Galactarate (m_galct_d_b) | extracellular | - | NONE | -
r_EX_GALT_E: Galactitol exchange | Galactitol (m_galt_e) <-> Galactitol (m_galt_b) | extracellular | - | NONE | -